Biosynthesis of nucleotide sugars - Mirounga leonina (Southern elephant seal)
KEGG pathway mlx01250
Organism: Mirounga leonina (Southern elephant seal) (Eukaryotes > Animals > Mammals > Carnivora)
The steps and any description are KEGG's general ones. This genome's genes are matched to them by orthology.
Class: Pathway map

## CMP-Neu5Ac/Neu5Gc biosynthesis, animals, UDP-GlcNAc => CMP-Neu5Ac => CMP-Neu5Gc (module M00955, complete in this genome)
(1) UDP-N-acetyl-alpha-D-glucosamine => N-Acetyl-D-mannosamine. UDP-N-acetyl-alpha-D-glucosamine + H2O <=> N-Acetyl-D-mannosamine + UDP (R00414, EC 3.2.1.183). Catalysed by bifunctional UDP-N-acetylglucosamine 2-epimerase / N-acetylmannosamine kinase: GNE (118017947).
(2) N-Acetyl-D-mannosamine => N-Acetyl-D-mannosamine 6-phosphate. ATP + N-Acetyl-D-mannosamine <=> ADP + N-Acetyl-D-mannosamine 6-phosphate (R02705, EC 2.7.1.60). Catalysed by bifunctional UDP-N-acetylglucosamine 2-epimerase / N-acetylmannosamine kinase: GNE.
(3) N-Acetyl-D-mannosamine 6-phosphate => N-Acetylneuraminate 9-phosphate. N-Acetylneuraminate 9-phosphate + Orthophosphate <=> N-Acetyl-D-mannosamine 6-phosphate + Phosphoenolpyruvate + H2O (R04435, EC 2.5.1.56, 2.5.1.57). Catalysed by sialic acid synthase: NANS (118017911).
(4) N-Acetylneuraminate 9-phosphate => N-Acetylneuraminate. N-Acetylneuraminate 9-phosphate + H2O <=> N-Acetylneuraminate + Orthophosphate (R01805, EC 3.1.3.29). Catalysed by N-acylneuraminate-9-phosphatase: NANP (118011158).
(5) N-Acetylneuraminate <=> CMP-N-acetylneuraminate. CTP + N-Acetylneuraminate <=> Diphosphate + CMP-N-acetylneuraminate (R01117, EC 2.7.7.43). Catalysed by N-acylneuraminate/3-deoxy-D-glycero-D-galacto-nononate cytidylyltransferase: CMAS (118025583).
(6) CMP-N-acetylneuraminate <=> CMP-N-glycoloylneuraminate. Reaction R01115. No gene is listed for this step.

## UDP-GlcNAc biosynthesis, eukaryotes, Fru-6P => UDP-GlcNAc (module M00892, complete in this genome)
(1) D-Fructose 6-phosphate => D-Glucosamine 6-phosphate. L-Glutamine + D-Fructose 6-phosphate <=> L-Glutamate + D-Glucosamine 6-phosphate (R00768, EC 2.6.1.16). Catalysed by glutamine---fructose-6-phosphate transaminase (isomerizing): GFPT1 (118008021), GFPT2 (118026505).
(2) D-Glucosamine 6-phosphate => N-Acetyl-D-glucosamine 6-phosphate. Acetyl-CoA + D-Glucosamine 6-phosphate <=> CoA + N-Acetyl-D-glucosamine 6-phosphate (R02058, EC 2.3.1.4). Catalysed by glucosamine-phosphate N-acetyltransferase: GNPNAT1 (118002401).
(3) N-Acetyl-D-glucosamine 6-phosphate <=> N-Acetyl-alpha-D-glucosamine 1-phosphate (R08193, EC 5.4.2.3). Catalysed by phosphoacetylglucosamine mutase: PGM3 (118001124).
(4) N-Acetyl-alpha-D-glucosamine 1-phosphate => UDP-N-acetyl-alpha-D-glucosamine. UTP + N-Acetyl-alpha-D-glucosamine 1-phosphate <=> Diphosphate + UDP-N-acetyl-alpha-D-glucosamine (R00416, EC 2.7.7.23). Catalysed by UDP-N-acetylglucosamine/UDP-N-acetylgalactosamine diphosphorylase: 118014035, UAP1L1 (118017493).

## UDP-Glc biosynthesis, Glc => UDP-Glc (module M00549, complete in this genome)
(1) alpha-D-Glucose => alpha-D-Glucose 6-phosphate. ATP + alpha-D-Glucose <=> ADP + alpha-D-Glucose 6-phosphate (R01786, EC 2.7.1.1, 2.7.1.2). Catalysed by hexokinase: HK2 (118007936), HK3 (118017078), 118018146, 118018157, 118018915, 118018931; glucokinase: GCK (118024577).
(2) alpha-D-Glucose 6-phosphate => D-Glucose 1-phosphate. D-Glucose 1-phosphate <=> alpha-D-Glucose 6-phosphate (R00959, EC 5.4.2.2). Catalysed by phosphoglucomutase: PGM1 (118019321); phosphoglucomutase / phosphopentomutase: PGM2 (118010625).
(3) D-Glucose 1-phosphate => UDP-glucose. UTP + D-Glucose 1-phosphate <=> Diphosphate + UDP-glucose (R00289, EC 2.7.7.9). Catalysed by UTP--glucose-1-phosphate uridylyltransferase: UGP2 (118008063).

## GDP-Man biosynthesis, Man => GDP-Man (module M01015, complete in this genome)
(1) D-Mannose => D-Mannose 6-phosphate. ATP + D-Mannose <=> ADP + D-Mannose 6-phosphate (R01326, EC 2.7.1.1). Catalysed by hexokinase: HK2, HK3, 118018146, 118018157, 118018915, 118018931.
(2) D-Mannose 6-phosphate <=> D-Mannose 1-phosphate (R01818, EC 5.4.2.8). Catalysed by phosphomannomutase: PMM1 (117998627), PMM2 (118021815).
(3) D-Mannose 1-phosphate => GDP-mannose. GTP + D-Mannose 1-phosphate <=> Diphosphate + GDP-mannose (R00885, EC 2.7.7.13). Catalysed by mannose-1-phosphate guanylyltransferase: GMPPB (118005204), GMPPA (118012016).

## UDP-Gal biosynthesis, Gal => UDP-Gal (module M00554, complete in this genome)
(1) alpha-D-Galactose => alpha-D-Galactose 1-phosphate. ATP + alpha-D-Galactose <=> ADP + alpha-D-Galactose 1-phosphate (R01092, EC 2.7.1.6). Catalysed by galactokinase: GALK1 (118024263).
(2) alpha-D-Galactose 1-phosphate => UDP-alpha-D-galactose. UDP-glucose + alpha-D-Galactose 1-phosphate <=> D-Glucose 1-phosphate + UDP-alpha-D-galactose (R00955, EC 2.7.7.12). Catalysed by UDPglucose--hexose-1-phosphate uridylyltransferase: GALT (118017999).

## GDP-L-Fuc biosynthesis, GDP-Man => GDP-L-Fuc (module M01016, complete in this genome)
(1) GDP-mannose => GDP-4-dehydro-6-deoxy-D-mannose. GDP-mannose <=> GDP-4-dehydro-6-deoxy-D-mannose + H2O (R00888, EC 4.2.1.47). Catalysed by GDPmannose 4,6-dehydratase: GMDS (118027386).
(2) GDP-4-dehydro-6-deoxy-D-mannose => GDP-L-fucose. GDP-L-fucose + NADP+ <=> GDP-4-dehydro-6-deoxy-D-mannose + NADPH + H+ (R05692, EC 1.1.1.271). Catalysed by GDP-L-fucose synthase: GFUS (118015276).

## GDP-L-Fuc biosynthesis, L-Fuc => GDP-L-Fuc (module M01001, complete in this genome)
(1) L-Fucose => L-Fucose 1-phosphate. ATP + L-Fucose <=> ADP + L-Fucose 1-phosphate (R03161, EC 2.7.1.52). Catalysed by fucokinase: FCSK (118023586).
(2) L-Fucose 1-phosphate => GDP-L-fucose. GTP + L-Fucose 1-phosphate <=> Diphosphate + GDP-L-fucose (R01951, EC 2.7.7.30). Catalysed by fucose-1-phosphate guanylyltransferase: FPGT (118019270).

## UDP-Xyl/L-Ara biosynthesis, UDP-Glc => UDP-Xyl => UDP-L-Ala (module M00997, partly present)
(1) UDP-glucose => UDP-glucuronate. UDP-glucose + H2O + 2 NAD+ <=> UDP-glucuronate + 2 NADH + 2 H+ (R00286, EC 1.1.1.22). Catalysed by UDPglucose 6-dehydrogenase: UGDH (118010601).
(2) UDP-glucuronate => UDP-D-xylose. UDP-glucuronate <=> UDP-D-xylose + CO2 (R01384, EC 4.1.1.35). Catalysed by UDP-glucuronate decarboxylase: UXS1 (118008289).
(3) UDP-D-xylose <=> UDP-L-arabinose. Reaction R01473. No gene is listed for this step.

## Further reactions
* dTDP-glucose => dTDP-4-oxo-6-deoxy-D-glucose. dTDP-glucose <=> dTDP-4-oxo-6-deoxy-D-glucose + H2O (R06513, EC 4.2.1.46). Catalysed by dTDP-glucose 4,6-dehydratase: TGDS (118009297).
* D-Fructose 6-phosphate <=> D-Mannose 6-phosphate. D-Mannose 6-phosphate <=> D-Fructose 6-phosphate (R00772, EC 5.3.1.8). Catalysed by mannose-6-phosphate isomerase: MPI (118002952).
* N-Acetyl-alpha-D-galactosamine 1-phosphate => UDP-N-acetyl-D-galactosamine. UTP + N-Acetyl-alpha-D-galactosamine 1-phosphate <=> Diphosphate + UDP-N-acetyl-D-galactosamine (R10183, EC 2.7.7.83). Catalysed by UDP-N-acetylglucosamine/UDP-N-acetylgalactosamine diphosphorylase: 118014035, UAP1L1.
* D-Mannose 6-phosphate => 3-Deoxy-D-glycero-D-galacto-non-2-ulopyranosonate 9-phosphate. Phosphoenolpyruvate + D-Mannose 6-phosphate + H2O <=> 3-Deoxy-D-glycero-D-galacto-non-2-ulopyranosonate 9-phosphate + Orthophosphate (R11439, EC 2.5.1.132). Catalysed by sialic acid synthase: NANS.
* 3-Deoxy-D-glycero-D-galacto-non-2-ulopyranosonate => CMP-3-deoxy-D-glycero-D-galacto-non-2-ulopyranosonate. CTP + 3-Deoxy-D-glycero-D-galacto-non-2-ulopyranosonate <=> Diphosphate + CMP-3-deoxy-D-glycero-D-galacto-non-2-ulopyranosonate (R11441, EC 2.7.7.92). Catalysed by N-acylneuraminate/3-deoxy-D-glycero-D-galacto-nononate cytidylyltransferase: CMAS.
* myo-Inositol => D-Glucuronate. myo-Inositol + Oxygen <=> D-Glucuronate + H2O (R01184, EC 1.13.99.1). Catalysed by inositol oxygenase: MIOX (117997715).
* N-Acetyl-D-glucosamine => N-Acetyl-D-glucosamine 6-phosphate. ATP + N-Acetyl-D-glucosamine <=> ADP + N-Acetyl-D-glucosamine 6-phosphate (R01201, EC 2.7.1.59). Catalysed by N-acetylglucosamine kinase: NAGK (118007991).
* UDP-glucose <=> UDP-alpha-D-galactose (R00291, EC 5.1.3.2). Catalysed by UDP-glucose 4-epimerase: GALE (118019885).
* alpha-D-Glucose 6-phosphate <=> D-Fructose 6-phosphate (R13199, EC 5.3.1.9). Catalysed by glucose-6-phosphate isomerase: GPI (118022716).
* D-Fructose => D-Fructose 6-phosphate. ATP + D-Fructose <=> ADP + D-Fructose 6-phosphate (R00760, EC 2.7.1.1). Catalysed by hexokinase: HK2, HK3, 118018146, 118018157, 118018915, 118018931.
* D-Glucosamine => D-Glucosamine 6-phosphate. ATP + D-Glucosamine <=> ADP + D-Glucosamine 6-phosphate (R01961, EC 2.7.1.1). Catalysed by hexokinase: HK2, HK3, 118018146, 118018157, 118018915, 118018931.
* N-Acetyl-D-galactosamine => N-Acetyl-alpha-D-galactosamine 1-phosphate. N-Acetyl-D-galactosamine + ATP <=> N-Acetyl-alpha-D-galactosamine 1-phosphate + ADP (R08967, EC 2.7.1.157). Catalysed by N-acetylgalactosamine kinase: GALK2 (118003620).

## Modules complete in this genome
* UDP-Glc biosynthesis, Glc => UDP-Glc (M00549)
* UDP-Gal biosynthesis, Gal => UDP-Gal (M00554)
* UDP-GlcNAc biosynthesis, eukaryotes, Fru-6P => UDP-GlcNAc (M00892)
* CMP-Neu5Ac/Neu5Gc biosynthesis, animals, UDP-GlcNAc => CMP-Neu5Ac => CMP-Neu5Gc (M00955)
* GDP-L-Fuc biosynthesis, GDP-Man => GDP-L-Fuc (M01016)
* UDP-GlcNAc biosynthesis, GlcNAc => UDP-GlcNAc (M01003)
* GDP-Man biosynthesis, Man => GDP-Man (M01015)
* GDP-L-Fuc biosynthesis, L-Fuc => GDP-L-Fuc (M01001)
* GDP-Man biosynthesis, Fru-6P => GDP-Man (M01000)
